Gut microbiome atlas model msp_0143: Methane metabolism
Organism: Parabacteroides sp. CAG:409 (metagenomic species pangenome msp_0143)
5 reactions.
The model file names no subsystems; reactions are grouped by the subsystem or pathway that their identifiers have in BiGG, VMH, KEGG or MetaCyc, so a group may be only a fragment of its pathway.

1. S-Formylglutathione hydrolase, EC 3.1.2.12
   H2O + S-Formylglutathione => GSH + Formate + H+  (cytosol)

2. rxn03644, EC 5.-.-.-
   D-arabino-6-Phospho-hex-3-ulose <=> D-fructose-6-phosphate  (cytosol)

3. ATP:D-fructose-6-phosphate 1-phosphotransferase, EC 2.7.1.11
   ATP + D-fructose-6-phosphate => ADP + D-fructose-1,6-bisphosphate  (cytosol)

4. D-Fructose-1,6-bisphosphate 1-phosphohydrolase, EC 3.1.3.11
   H2O + D-fructose-1,6-bisphosphate => Phosphate + H+ + D-fructose-6-phosphate  (cytosol)

5. D-Fructose-1,6-bisphosphate D-glyceraldehyde-3-phosphate-lyase, EC 4.1.2.13
   D-fructose-1,6-bisphosphate <=> Glycerone-phosphate + Glyceraldehyde3-phosphate  (cytosol)